28088.5 (emmamglass/ProbioticsAndWomensHealth): Reactions with no subsystem
Organism: Legionella wadsworthii
101 reactions and 140 genes.
The model names genes by KEGG entries, such as rub:GBA63_11955. These are probably homologs, not this organism's own genes.

reaction | equation | compartment | EC | gene rule | PMID
(S)-2-Acetolactate pyruvate-lyase (carboxylating) | 2-Hydroxyethyl-ThPP + Pyruvate ⇌ TPP + (2S)-2-hydroxy-2-methyl-3-oxobutanoate | cytosol | 2.2.1.6 | rub:GBA63_11955 or lcj:NCTC11976_00944 | -
(S)-2-Aceto-2-hydroxybutanoate pyruvate-lyase (carboxylating) | 2-Oxobutyrate + 2-Hydroxyethyl-ThPP ⇌ 2-Aceto-2-hydroxybutanoate + TPP | cytosol | 2.2.1.6 | rub:GBA63_11955 or lcj:NCTC11976_00944 | -
2-Acetolactate pyruvate-lyase (carboxylating) | Pyruvate + 2-Hydroxyethyl-ThPP ⇌ TPP + ALCTT | cytosol | 2.2.1.6 | rub:GBA63_11955 or lcj:NCTC11976_00944 | -
Lumped Isoleucine Synthesis | NADPH + H+ + 2-Aceto-2-hydroxybutanoate ⇌ H2O + NADP + 3MOP | cytosol | 1.1.1.86, 4.2.1.9 | - | -
(FeFe)-hydrogenase | 2 Reducedferredoxin + 2 H+ ⇌ 2 Oxidizedferredoxin + H2 | cytosol | 1.12.7.2, 1.12.99.- | atm:ANT_22050 or barc:AOA65_1904 or mfs:MFS40622_0212 or emi:Emin_1130 | -
2-oxoglutarate synthase | CO2 + H+ + Succinyl-CoA + Reducedferredoxin ⇌ CoA + 2-Oxoglutarate + Oxidizedferredoxin | cytosol | 1.2.7.3 | lcj:NCTC11976_02713 or lpo:LPO_1032 | -
rxn41598_c | 12 Reduced-ferredoxins + 40 H2O + 40 ATP + N2 ⇌ 12 Oxidized-ferredoxins + 40 ADP + 40 Phosphate + 2 NH3 + 26 H+ + 3 H2 | cytosol | 1.18.6.2 | - | -
Cytochrome C Oxidase | O2 + 4 Cytochrome c2+ + 4 H+ ⇌ 4 Cytochrome c3+ + 2 H2O | cytosol | 1.7.2.1, 1.9.3.1 | rhj:HZY79_01585 or boc:BG90_1134 or llo:LLO_0152 or lcj:NCTC11976_00776 or lsh:CAB17_04000 or hhy:Halhy_4875 | -
CTP:tRNA cytidylyltransferase | CTP + tRNA with a 3' cytidine ⇌ tRNA with a 3' CC + PPi + H+ | cytosol | 2.7.7.72 | mkc:kam1_162 or tbd:Tbd_2360 or llo:LLO_0310 or lsh:CAB17_02640 | -
ATP:tRNA adenylyltransferase | tRNA with a 3' CC + ATP ⇌ tRNA with a 3' CCA end + PPi + H+ | cytosol | 2.7.7.72 | mkc:kam1_162 or tbd:Tbd_2360 or llo:LLO_0310 or lsh:CAB17_02640 | -
ATP:adenylylsulfate 3'-phosphotransferase | Adenylylselenate + ATP ⇌ 3'-Phosphoadenylylselenate + ADP + H+ | cytosol | 2.7.1.25 | brk:CWS35_01960 or taz:TREAZ_1731 or nio:NITINOP_1277 or azz:DEW08_13305 or pmob:HG718_01310 | -
Monocarboxylic acid amide amidohydrolase | Monocarboxylic acid amide + H2O ⇌ NH3 + Carboxylic acid | cytosol | 3.5.1.4 | lcj:NCTC11976_02304 or lpo:LPO_1531 or lagg:B0E33_10030 or vei:Veis_0353 | -
Pled | 2 GTP ⇌ 2 PPi + 2 H+ + cdiGMP | cytosol | 2.7.7.65 | asoc:CB4_03438 or mhor:MSHOH_2111 or afl:Aflv_1936 or cale:FDN13_13375 or cvc:BKX93_14985 or pace:A6070_10080 or tmo:TMO_2559 or azd:CDA09_05690 or pek:FFJ24_001360 or upv:EJN92_13245 or gba:J421_2715 or apai:APAC_2235 or caby:Cabys_1654 or cth:Cthe_2189 or nio:NITINOP_1194 or amr:AM1_1960 | -
Phosphodiesterase (Misleading) | cdiGMP + H2O ⇌ 5'-Phosphoguanylyl(3'->5')guanosine + H+ | cytosol | 3.1.4.52 | kna:B0W47_00965 or vqi:CCZ37_04540 or lew:DAI21_21145 or mad:HP15_p187g91 or kna:B0W47_00985 or saly:E8E00_16100 | -
3'(2'),5'-BISPHOSPHATE-NUCLEOTIDASE-RXN | Adenosine 3-5-bisphosphate + H2O → Phosphate + AMP | cytosol | 3.1.3.7 | dal:Dalk_2742 or lcj:NCTC11976_02394 or kst:KSMBR1_2007 | -
N-Acetylmuramoyl-Ala amidohydrolase | N-Acetylmuramoyl-Ala + H2O ⇌ N-Acetyl-D-muramoate + L-Alanine | cytosol | 3.5.1.28 | dni:HX89_04425 or lcj:NCTC11976_00256 or serw:FY030_05705 or thet:F1847_00260 or day:FV141_03825 or btf:YBT020_06015 or balm:BsLM_1312 or strr:EKD16_20605 or fbe:FF125_08875 | -
(R)-3-Amino-2-Methylpropionate--Pyruvate Aminotransferase | D-3-Amino-isobutanoate + Pyruvate ⇌ (2S)-2-methyl-3-oxopropanoate + L-Alanine | cytosol | 2.6.1.40 | lcj:NCTC11976_02502 | -
Protein biosynthesis | 0.5 L-Alanine + 0.25 L-Arginine + 0.5 L-Asparagine + 0.5 L-Aspartate + 0.05 L-Cysteine + 0.25 L-Glutamine + 0.5 L-Glutamate + 0.5 Glycine + 0.05 L-Histidine + 0.5 L-Isoleucine + 0.5 L-Leucine + 0.5 L-Lysine + 0.25 L-Methionine + 0.5 L-Phenylalanine + 0.25 L-Proline + 0.5 L-Serine + 0.5 L-Threonine + 0.05 L-Tryptophan + 0.25 L-Tyrosine + 0.5 L-Valine + H2O + 20 ATP → Protein biosynthesis + 20 ADP + 20 Phosphate | cytosol | - | - | -
Biomass Reaction | 0.4 Protein biosynthesis + 0.15 RNA transcription + 0.05 DNA replication + 0.05 Lipid + 0.2 Cofactor Pool + 20 H2O + 20 ATP → Biomass + 20 ADP + 20 Phosphate | cytosol | - | - | -
Glucose 6-Phosphate Dehydrogenase (G6P-A) | 6-O-phosphonato-alpha-D-glucopyranose + NADP ⇌ NADPH + H+ + 6-phospho-D-glucono-1-5-lactone | cytosol | 1.1.1.49 | lcj:NCTC11976_00050 | -
Aconitate Hydratase, Glyoxysome | Citrate ⇌ Isocitrate | cytosol | 4.2.1.3 | lcj:NCTC11976_01051 or lcj:NCTC11976_02324 | -
1.3.1.10-RXN | Acyl-[acyl-carrier protein] + NADP ⇌ trans-2,3-Dehydroacyl-[acyl-carrier protein] + NADPH + H+ | cytosol | 1.3.1.10, 1.3.1.104, 1.3.1.39 | lcj:NCTC11976_01126 or lcj:NCTC11976_01851 | -
glutathione-disulfide reductase | NADH + H+ + Oxidized glutathione ⇌ NAD + 2 GSH | cytosol | 1.8.1.7 | lcj:NCTC11976_03179 or mzh:Mzhil_1631 or llm:llmg_2331 | -
rxn03282 | 5beta-Cholestane-3alpha,7alpha,26-triol + NAD ⇌ 3alpha,7alpha-Dihydroxy-5beta-cholestan-26-al + NADH + H+ | cytosol | 1.1.1.1 | ret:RHE_CH00460 or hma:pNG7103 or btro:FJR70_10400 or rle:RL3344 | -
3alpha,7alpha-Dihydroxy-5beta-cholestan-26-al:NAD+ oxidoreductase | H2O + NAD + 3alpha,7alpha-Dihydroxy-5beta-cholestan-26-al ⇌ 3alpha,7alpha-Dihydroxy-5beta-cholestanate + NADH + 2 H+ | cytosol | 1.2.1.3 | sld:T261_0279 or lcj:NCTC11976_03022 or lcj:NCTC11976_02015 | -
Methanol Hydrogen Peroxide Oxidoreductase | H2O2 + Methanol → Formaldehyde + 2 H2O | cytosol | 1.11.1.21, 1.11.1.6, 1.11.1.7 | mbak:MSBR3_1725 or mmaz:MmTuc01_2030 | -
dTDPglucose 4-epimerase | dTDPglucose ⇌ dTDP-galactose | cytosol | 5.1.3.2 | ptq:P700755_001633 or mtho:MOTHE_c06240 or lsh:CAB17_02330 or rbh:B4966_12930 or thb:N186_08950 | -
O3-Acetyl-L-serine acetate-lyase (adding hydrogen sulfide) | H2S2O3 + O-Acetyl-L-serine + trdrd ⇌ Acetate + H+ + Sulfite + L-Cysteine + trdox | cytosol | 2.5.1.47, 2.5.1.49 | lcj:NCTC11976_00733 or pfla:Pflav_073950 | -
acetyl-[acyl-carrier-protein]: malonateS-[acyl-carrier-protein]transferase | Malonate + H+ + Acetyl-ACP ⇌ Acetate + Malonyl-acyl-carrierprotein- | cytosol | 2.3.1.187 | lcj:NCTC11976_03090 | -
Hydrogen Sulfide Nadp Oxidoreductase | 3 H2O + NADP + H2S ⇌ NADPH + 5 H+ + Sulfite | cytosol | - | gme:Gmet_3430 or srw:TUE45_pSRc_0048 | -
7,8-Dihydrobiopterin:NADP+ oxidoreductase | 7,8-Dihydrobiopterin + NADP ⇌ Sepiapterin + NADPH + H+ | cytosol | 1.1.1.153 | hoh:Hoch_4302 | -
L-Phenylalanine,Tetrahydrobiopterin:Oxygen Oxidoreductase(4-Hydroxylating) | O2 + L-Phenylalanine + Tetrahydrobiopterin → 4a-Hydroxytetrahydrobiopterin + L-Tyrosine | cytosol | 1.14.16.1 | lcj:NCTC11976_03214 | -
4a-hydroxytetrahydrobiopterin hydro-lyase | 4a-Hydroxytetrahydrobiopterin ⇌ H2O + Dihydrobiopterin | cytosol | 4.2.1.96 | lcj:NCTC11976_02691 | -
Pyridoxal-Dependent Decarboxylase Family Protein | Sphingosine 1-phosphate + 2 H+ ⇌ Phosphoethanolamine + Hexadecanal | cytosol | 4.1.2.27 | lcj:NCTC11976_02944 | -
ATP:N-acetyl-D-glucosamine 1-phosphotransferase | ATP + N-Acetyl-beta-D-glucosamine ⇌ 2-acetamido-2-deoxy-1-O-phosphonato-alpha-D-glucopyranose + ADP + H+ | cytosol | 2.7.1.162 | smd:Smed_3245 or lcj:NCTC11976_01067 | -
tRNA-guanine:queuine tRNA-ribosyltransferase | Base Q + tRNA guanine ⇌ tRNA queuine + Guanine | cytosol | 2.4.2.29 | lcj:NCTC11976_00280 or psf:PSE_3210 or lcj:NCTC11976_01715 | -
4-(phosphonooxy)threonine:NAD oxidoreductase | NAD + 4-(Phosphonooxy)-threonine → NADH + CO2 + 3-Amino-2-oxopropyl phosphate | cytosol | 1.1.1.262 | lcj:NCTC11976_01070 or rhj:HZY79_12550 | -
Protein N6 Octanoyl Lysine Sulfur Sulfurtransferase | Protein N6-(octanoyl)lysine + S-Adenosyl-L-methionine + 2 S ⇌ Protein N6-(lipoyl)lysine + L-Methionine + H+ + 5'-Deoxyadenosine | cytosol | - | llo:LLO_2076 | -
ferreirin:NADP+ oxidoreductase | Dehydroferreirin + NADPH + 2 H+ ⇌ Ferreirin + NADP | cytosol | 1.3.1.45 | bcoh:BC6307_09560 | -
rxn02260 | ADP + Phosphate + 3-Hydroxypropanoyl-CoA → ATP + CoA + Hydracrylic acid | cytosol | 3.1.2.4, 6.2.1.- | ndv:NDEV_1639 | -
Histidinol dehydrogenase | H2O + 2 NAD + L-Histidinol ⇌ 2 NADH + 3 H+ + L-Histidine | cytosol | 1.1.1.23 | lcj:NCTC11976_02565 | -
4-amino-4-deoxy-alpha-L-arabinopyranosyl ditrans,octacis-undecaprenyl phosphate:KDO2-lipid A 4-amino-4-deoxy-alpha-L-arabinopyranosyltransferase | kdo2-lipid a + Undecaprenyl phosphate alpha-L-Ara4N ⇌ alpha-Kdo-(2->4)-alpha-Kdo-(2->6)-[4-P-L-Ara4N]-lipid A + (2Z,6Z,10Z,14Z,18Z,22Z,26Z,30Z,34E,38E)-3,7,11,15,19,23,27,31,35,39,43-undecamethyltetratetraconta-2,6,10,14,18,22,26,30,34,38,42-undecaen-1-yl phosphate | cytosol | 2.4.2.43 | glo:Glov_3271 | -
UDP-glucose:ditrans,octacis-undecaprenyl-phosphate glucose phosphotransferase | (2Z,6Z,10Z,14Z,18Z,22Z,26Z,30Z,34E,38E)-3,7,11,15,19,23,27,31,35,39,43-undecamethyltetratetraconta-2,6,10,14,18,22,26,30,34,38,42-undecaen-1-yl phosphate + UDP-glucose ⇌ alpha-D-Glucopyranosyl-diphospho-ditrans,octacis-undecaprenol + UMP | cytosol | 2.7.8.31 | bic:LMTR13_09660 | -
Undecaprenyl Phosphate-Alpha-L-Ara4N Transferase | Lipid IV(A) + Undecaprenyl phosphate alpha-L-Ara4N ⇌ Lipid IIA + (2Z,6Z,10Z,14Z,18Z,22Z,26Z,30Z,34E,38E)-3,7,11,15,19,23,27,31,35,39,43-undecamethyltetratetraconta-2,6,10,14,18,22,26,30,34,38,42-undecaen-1-yl phosphate | cytosol | 2.4.2.43 | glo:Glov_3271 | -
Undecaprenyl Phosphate-Alpha-L-Ara4N Transferase | kdo2-lipid iva + Undecaprenyl phosphate alpha-L-Ara4N ⇌ 4'-alpha-L-Ara4N-alpha-KDO-(2->4)-alpha-KDO-(2->6)-lipid IVA + (2Z,6Z,10Z,14Z,18Z,22Z,26Z,30Z,34E,38E)-3,7,11,15,19,23,27,31,35,39,43-undecamethyltetratetraconta-2,6,10,14,18,22,26,30,34,38,42-undecaen-1-yl phosphate | cytosol | 2.4.2.43 | glo:Glov_3271 | -
2-Propyn-1-al:NAD+ oxidoreductase | 2-Propyn-1-al + H2O + NAD ⇌ Propynoate + NADH + 2 H+ | cytosol | 1.2.1.3 | sld:T261_0279 or lcj:NCTC11976_03022 or lcj:NCTC11976_02015 | -
Udp Glucose Nad 6 Oxidoreductase | H2O + NAD + UDP-glucose → UDPglucuronate + NADH + 4 H+ | cytosol | - | lcd:clem_01030 | -
Alpha-Amylase, Amy3, Putative / 1,4-Alpha-D-Glucan Glucanohydrolase, Putative | Starch ⇌ Dextrin | cytosol | 3.2.1.1 | ljr:NCTC11533_01536 | -
NADH:(quinone-acceptor) oxidoreductase | Vitamin K + NADH + H+ ⇌ Reduced Vitamin K + NAD | cytosol | 1.6.5.2 | dat:HRM2_16600 or lcj:NCTC11976_03112 | -
Dihydrolipoamide Dehydrogenase | NAD + Dihydrolipoamide ⇌ NADH + H+ + Lipoamide | cytosol | 1.8.1.4 | lcj:NCTC11976_02374 | -
PYRUVATEDECARB-RXN | Lipoamide + Pyruvate + H+ → CO2 + S-Acetyldihydrolipoamide | cytosol | 1.2.4.1 | llo:LLO_1761 or lcj:NCTC11976_02164 or lsh:CAB17_14555 | -
3-Methyl-2-Oxobutanoate:Lipoamide Oxidoreductase(Decarboxylating And Acceptor-2-Methylpropanoylating) | H+ + 3-Methyl-2-oxobutanoate + Lipoamide → S-(2-Methylpropionyl)-dihydrolipoamide + CO2 | cytosol | 1.2.4.4 | lcj:NCTC11976_01391 or sta:STHERM_c19760 or nba:CUN60_05185 | -
2-oxoisovalerate dehydrogenase, putative / 3-methyl-2-oxobutanoate dehydrogenase, putative / branched-chain alpha-keto acid dehydrogenase E1 alpha subunit, putative | 2-Oxo-3-methylvalerate + H+ + Lipoamide ⇌ S-(2-Methylbutanoyl)-dihydrolipoamide + CO2 | cytosol | 1.2.4.4 | lcj:NCTC11976_01391 or sta:STHERM_c19760 or nba:CUN60_05185 | -
Dolichyl-phosphate-D-mannose:protein O-D-mannosyltransferase | Protein serine + Dolichyl phosphate D-mannose ⇌ O-D-Mannosylprotein + H+ + Dolichyl phosphate | cytosol | 2.4.1.109 | mib:UY43_C0001G1069 | -
Atp:L-Selenomethione S-Adenosyltransferase | Selenomethionine + H2O + ATP ⇌ Se-Adenosylselenomethionine + Phosphate + PPi + H+ | cytosol | 2.5.1.6 | lcj:NCTC11976_03040 | -
Nicotinate Nucleotide Pyrophosphate Phosphoribosyltransferase Carboxylating | H+ + 5 PRPP + 3 Quinolinate → 13 CO + 6 PPi + 3 Nicotinate ribonucleotide | cytosol | - | lcj:NCTC11976_02783 | -
(5-L-Glutamyl)-Peptide:Se-Methylselenocysteine 5-Glutamyltransferase | Se-Methylselenocysteine + (5-L-Glutamyl)-peptide ⇌ 5-L-Glutamyl-Se-methylselenocysteine + Peptide | cytosol | 2.3.2.2 | lcj:NCTC11976_00200 | -
gamma-glutamyltranspeptidase family protein | Leukotriene C4 + H2O ⇌ LTD4 + 2-Aminoglutaric acid | cytosol | 2.3.2.2 | lcj:NCTC11976_00200 | -
Gamma Glutamyl Beta Aminopropiononitrile Amidohydrolase | 2-Aminoglutaric acid + H+ + L-3-Cyanoalanine → gamma-Glutamyl-3-aminopropiononitrile + H2O + CO2 | cytosol | - | lcj:NCTC11976_00200 | -
Se-Adenosylselenohomocysteine hydrolase | Se-Adenosylselenohomocysteine + H2O ⇌ Selenohomocysteine + Adenosine | cytosol | 3.3.1.1 | lsh:CAB17_17810 or lsh:CAB17_09645 | -
tRNA containing 5-carboxymethylaminomethyl-2-thiouridine:oxygenoxidoreductase | tRNA containing cnm5s2U + H2O + O2 ⇌ tRNA containing 5-aminomethyl-2-thiouridine + H2O2 + Glyoxalate | cytosol | 1.5.3.- | lsh:CAB17_14355 | -
S-adenosyl-L-methionine:tRNA 5-methylaminomethyl-2-thiouridinemethyltransferase | tRNA containing 5-aminomethyl-2-thiouridine + S-Adenosyl-L-methionine ⇌ tRNA containing 5-methylaminomethyl-2-thiouridylate + S-Adenosyl-homocysteine + H+ | cytosol | 2.1.1.61 | lsh:CAB17_14355 | -
precorrin-6Y C5,15-methyltransferase (decarboxylating) | Cobalt-precorrin 6B + 2 S-Adenosyl-L-methionine ⇌ Cobalt-precorrin 8 + CO2 + 2 S-Adenosyl-homocysteine + H+ | cytosol | 2.1.1.132 | ctae:BGI42_11260 | -
Cyanoglycoside glucohydrolase | Cyanoglycoside + H2O ⇌ Cyanohydrin + D-Glucose | cytosol | 3.2.1.21 | salh:HMF8227_00894 or hoh:Hoch_4788 | -
2-Methyl-3-oxopropanoate:NAD+ oxidoreductase (CoA-propanoylating) | 3-Oxo-2-methylpropanoate + NAD + CoA ⇌ NADH + CO2 + Propionyl-CoA | cytosol | 1.2.1.27 | lcj:NCTC11976_00500 | -
[enzyme]-S-sulfanylcysteine:tRNA-uridine sulfurtransferase(ATP-hydrolysing) | tRNA uridine + C15812 + ATP ⇌ tRNA containing s2U + C15811 + PPi + AMP | cytosol | 2.8.1.4 | lcj:NCTC11976_02452 | -
Plastoquinol:oxidized-plastocyanin oxidoreductase | Plastoquinol-9 + 2 Oxidized plastocyanin ⇌ Plastoquinone A + 2 Reduced plastocyanin + 2 H+ | cytosol | 1.10.9.1 | geo:Geob_0123 | -
Plastoquinol:oxidized-plastocyanin oxidoreductase | Plastoquinol-1 + 2 Oxidized plastocyanin ⇌ Plastoquinone-1 + 2 H+ + 2 Reduced plastocyanin | cytosol | 1.10.9.1 | geo:Geob_0123 | -
Acylphosphatase | H2O + 1,3-Bisphospho-D-glycerate → Phosphate + H+ + 3-Phosphoglycerate | cytosol | 3.6.1.7 | lcj:NCTC11976_01834 or pecq:AD017_30410 | -
UDP-N-acetyl-D-glucosamine:protein-O-beta-N-acetyl-D-glucosaminyl transferase | [Protein]-L-serine + UDP-N-acetylglucosamine ⇌ [Protein]-3-O-(N-acetyl-D-glucosaminyl)-L-serine + UDP | cytosol | 2.4.1.255 | kma:B9H00_16455 | -
Sodium Pump | H2O [extracellular] + 2 K+ [extracellular] + 3 Na+ [extracellular] + ATP [cytosol] ⇌ 2 K+ [cytosol] + 3 Na+ [cytosol] + ADP [cytosol] + Phosphate [cytosol] + H+ [cytosol] | several | 3.6.3.9, 7.2.2.l | - | -
palmitoyl-UDP-glucosyltransferase (monoglucosyl) | 1,2-Diacyl-sn-glycerol dihexadecanoyl + UDP-glucose ⇌ UDP + Monoglucosyl-1,2 dipalmitoylglycerol | cytosol | - | - | -
palmitoyl-UDP-glucosyltransferase (diglucosyl) | Monoglucosyl-1,2 dipalmitoylglycerol + UDP-glucose ⇌ Diglucosyl-1,2 dipalmitoylglycerol + UDP | cytosol | - | - | -
Lipid composition | 0.005 Phosphatidylglycerophosphate dihexadecanoyl + 0.005 Phosphatidylglycerophosphate ditetradecanoyl + 0.005 Phosphatidylglycerol dioctadecanoyl + 0.005 Diglucosyl-1,2 dipalmitoylglycerol + 0.005 Diglucosyl-1,2 dimyristoylglycerol + 0.005 Monoglucosyl-1,2 dipalmitoylglycerol + 0.005 Monoglucosyl-1,2 dimyristoylglycerol → Lipid | cytosol | - | - | -
DNA replication | dATP + 0.5 dCTP + TTP + 0.5 dGTP + 4 ATP + H2O → DNA replication + 4 ADP + 4 Phosphate + PPi | cytosol | - | - | -
diacylglycerol kinase (n-C14:0) | 1,2-Diacyl-sn-glycerol ditetradecanoyl + ATP ⇌ ADP + 1,2-ditetradecanoyl-sn-glycerol 3-phosphate | cytosol | 2.7.1.107 | - | -
1-tetradecanoyl-sn-glycerol 3-phosphate O-acyltransferase (n-C14:0) | 1-tetradecanoyl-sn-glycerol 3-phosphate + H+ + Myristoyl-ACP ⇌ 1,2-ditetradecanoyl-sn-glycerol 3-phosphate + ACP | cytosol | 2.3.1.51 | - | -
glycerol-3-phosphate acyltransferase (C14:0) | Glycerol-3-phosphate + Myristoyl-ACP ⇌ ACP + 1-tetradecanoyl-sn-glycerol 3-phosphate | cytosol | 2.3.1.15 | - | -
CDP-diacylglycerol synthetase (n-C14:0) | CTP + 1,2-ditetradecanoyl-sn-glycerol 3-phosphate ⇌ PPi + H+ + CDP-1,2-ditetradecanoylglycerol | cytosol | 2.7.7.41 | - | -
Phosphatidylglycerol synthase (n-C14:0) | CDP-1,2-ditetradecanoylglycerol + Glycerol-3-phosphate ⇌ Phosphatidylglycerophosphate ditetradecanoyl + CMP | cytosol | 2.7.8.5 | - | -
Fatty acid oxidation (octadecanoate) | 8 NADH + PPi + AMP + 9 Acetyl-CoA + 9 H+ + 8 FADH2 → 8 H2O + ATP + 8 NAD + 9 CoA + 8 FAD + ocdca | cytosol | - | - | -
Phospholipase A1 (phosphatidate, n-C18:0) (periplasm) | 1,2-dioctadecanoyl-sn-glycerol 3-phosphate + H2O ⇌ ocdca + 2-octadecanoyl-sn-glycerol 3-phosphate + H+ | cytosol | 3.1.1.32 | - | -
Lysophospholipase L2 (2-acylglycerophosphotidate, n-C18:0) | H2O + 2-octadecanoyl-sn-glycerol 3-phosphate ⇌ 2 H+ + Glycerol-3-phosphate + ocdca | cytosol | 3.1.1.5 | - | -
Lysophospholipase L2 (2-acylglycerophosphotidate, n-C16:0) | 2-hexadecanoyl-sn-glycerol 3-phosphate + H2O ⇌ 2 H+ + Glycerol-3-phosphate + Palmitate | cytosol | 3.1.1.5 | - | -
Phosphatidylglycerol synthase (n-C16:0) | Glycerol-3-phosphate + CDP-1,2-dihexadecanoylglycerol ⇌ CMP + Phosphatidylglycerophosphate dihexadecanoyl | cytosol | 2.7.8.5 | - | -
Phospholipase A1 (phosphatidate, n-C16:0) (periplasm) | H2O + 1,2-dihexadecanoyl-sn-glycerol 3-phosphate ⇌ H+ + Palmitate + 2-hexadecanoyl-sn-glycerol 3-phosphate | cytosol | 3.1.1.32 | - | -
Fatty acid oxidation (n-C16:0) | 7 NADH + PPi + AMP + 8 Acetyl-CoA + 8 H+ + 7 FADH2 → 7 H2O + ATP + 7 NAD + 8 CoA + 7 FAD + Palmitate | cytosol | - | - | -
Cofactor Pool | 0.005 BIOT + 0.005 PAN + 0.005 Pyridoxol + 0.005 Folate + 0.005 Nicotinamide + 0.005 ABEE + 0.005 Riboflavin + 0.005 Thiamin + 0.005 Co2+ + 0.005 Mn2+ + 0.005 Mg + 0.005 Na+ + 0.005 Ca2+ + 0.005 Fe2+ + 0.005 K+ + 0.005 Cl- + 0.005 Acetyl-CoA + 0.0005 CoA + 0.0005 FAD + 0.005 NAD + 0.005 NADH + 0.005 NADP + 0.005 NADPH + 0.005 ATP + 0.005 ADP + 0.5 Phosphate + 0.005 PPi + 0.005 GTP + 0.005 GDP → Cofactor Pool | cytosol | - | - | -
myristoyl-UDP-glucosyltransferase (monoglucosyl) | UDP-glucose + 1,2-Diacyl-sn-glycerol ditetradecanoyl ⇌ UDP + Monoglucosyl-1,2 dimyristoylglycerol | cytosol | - | - | -
myristoyl-UDP-glucosyltransferase (diglucosyl) | Monoglucosyl-1,2 dimyristoylglycerol + UDP-glucose ⇌ Diglucosyl-1,2 dimyristoylglycerol + UDP | cytosol | - | - | -
RNA transcription | 0.5 CTP + 0.5 UTP + 2 ATP + 0.5 GTP + H2O → RNA transcription + 2 ADP + 2 Phosphate + PPi | cytosol | - | - | -
diacylglycerol kinase (n-C16:0) | ATP + 1,2-Diacyl-sn-glycerol dihexadecanoyl ⇌ ADP + 1,2-dihexadecanoyl-sn-glycerol 3-phosphate | cytosol | 2.7.1.107 | - | -
CDP-diacylglycerol synthetase (n-C16:0) | 1,2-dihexadecanoyl-sn-glycerol 3-phosphate + CTP ⇌ CDP-1,2-dihexadecanoylglycerol + PPi + H+ | cytosol | 2.7.7.41 | - | -
Hydrogen selenide:NADP+ oxidoreductase | 3 H2O + 3 NADPH + Selenide ⇌ 3 NADP + 10 H+ + Selenite | cytosol | 1.8.1.2 | - | -
rxn40643_c | 3 Reduced-flavodoxins + 4 O2 + 2 L-Arginine + 4 H+ ⇌ 3 Oxidized-flavodoxins + 4 H2O + 2 Citrulline + 2 NO | cytosol | 1.14.14.47 | - | -
ubiquinol:O2 oxidoreductase | O2 + 2 QH2 ⇌ 2 H2O + 2 Q | cytosol | 1.10.3.10, 1.10.3.11 | llo:LLO_1385 | -
ethanol:quinone oxidoreductase | Ethanol + Q ⇌ Acetaldehyde + QH2 | cytosol | 1.1.5.5 | buz:AYM40_24795 | -
Acetyl-Coa Carboxylase (Biotin-Dependent) | Carboxybiotin-carboxyl-carrier protein + Acetyl-CoA ⇌ Holo-[carboxylase] + Malonyl-CoA | cytosol | 6.4.1.2 | lcj:NCTC11976_02803 or slw:BRW62_02905 or mbf:BHV42_00585 or lcj:NCTC11976_02004 | -
biotin carboxylase | ATP + H2CO3 + Holo-[carboxylase] ⇌ ADP + Phosphate + H+ + Carboxybiotin-carboxyl-carrier protein | cytosol | 6.3.4.14 | lcj:NCTC11976_03284 | -
cardiolipin synthase (periplasmic, n-C18:0) | 2 Phosphatidylglycerol dioctadecanoyl ⇌ cardiolipin tetraoctadecanoyl + Glycerol | cytosol | - | - | -
cardiolipin hydrolase (periplasm, n-C18:0) | cardiolipin tetraoctadecanoyl + H2O ⇌ 1,2-dioctadecanoyl-sn-glycerol 3-phosphate + Phosphatidylglycerol dioctadecanoyl | cytosol | - | - | -

Genes: rub:GBA63_11955, lcj:NCTC11976_00944, atm:ANT_22050, barc:AOA65_1904, mfs:MFS40622_0212, emi:Emin_1130, rhj:HZY79_01585, boc:BG90_1134, llo:LLO_0152, lcj:NCTC11976_00776, lsh:CAB17_04000, hhy:Halhy_4875, mkc:kam1_162, tbd:Tbd_2360, llo:LLO_0310, lsh:CAB17_02640, brk:CWS35_01960, taz:TREAZ_1731, nio:NITINOP_1277, azz:DEW08_13305, pmob:HG718_01310, lcj:NCTC11976_02304, lpo:LPO_1531, lagg:B0E33_10030, vei:Veis_0353, kna:B0W47_00965, vqi:CCZ37_04540, lew:DAI21_21145, mad:HP15_p187g91, kna:B0W47_00985, saly:E8E00_16100, asoc:CB4_03438, mhor:MSHOH_2111, afl:Aflv_1936, cale:FDN13_13375, cvc:BKX93_14985, pace:A6070_10080, tmo:TMO_2559, azd:CDA09_05690, pek:FFJ24_001360, upv:EJN92_13245, gba:J421_2715, apai:APAC_2235, caby:Cabys_1654, cth:Cthe_2189, nio:NITINOP_1194, amr:AM1_1960, dal:Dalk_2742, lcj:NCTC11976_02394, kst:KSMBR1_2007, dni:HX89_04425, lcj:NCTC11976_00256, serw:FY030_05705, thet:F1847_00260, day:FV141_03825, btf:YBT020_06015, balm:BsLM_1312, strr:EKD16_20605, fbe:FF125_08875, lcj:NCTC11976_00050, lcj:NCTC11976_01051, lcj:NCTC11976_02324, lcj:NCTC11976_01126, lcj:NCTC11976_01851, lcj:NCTC11976_03179, mzh:Mzhil_1631, llm:llmg_2331, ret:RHE_CH00460, hma:pNG7103, btro:FJR70_10400, rle:RL3344, mbak:MSBR3_1725, mmaz:MmTuc01_2030, ptq:P700755_001633, mtho:MOTHE_c06240, lsh:CAB17_02330, rbh:B4966_12930, thb:N186_08950, llo:LLO_1385, lcj:NCTC11976_00733, pfla:Pflav_073950, hoh:Hoch_4302, gme:Gmet_3430, srw:TUE45_pSRc_0048, lcj:NCTC11976_02803, slw:BRW62_02905, mbf:BHV42_00585, lcj:NCTC11976_02004, lcj:NCTC11976_03214, lcj:NCTC11976_02944, llo:LLO_1761, lcj:NCTC11976_02164, lsh:CAB17_14555, smd:Smed_3245, lcj:NCTC11976_01067, lcj:NCTC11976_00280, psf:PSE_3210, lcj:NCTC11976_01715, bic:LMTR13_09660, lcj:NCTC11976_03284, lcj:NCTC11976_01070, rhj:HZY79_12550, llo:LLO_2076, bcoh:BC6307_09560, lcj:NCTC11976_02691, lcj:NCTC11976_02502, ndv:NDEV_1639, lcj:NCTC11976_02565, glo:Glov_3271, sld:T261_0279, lcj:NCTC11976_03022, lcj:NCTC11976_02015, lcd:clem_01030, ljr:NCTC11533_01536, lcj:NCTC11976_01391, sta:STHERM_c19760, nba:CUN60_05185, dat:HRM2_16600, lcj:NCTC11976_03112, lcj:NCTC11976_02374, mib:UY43_C0001G1069, buz:AYM40_24795, lcj:NCTC11976_03040, lcj:NCTC11976_02783, lcj:NCTC11976_00200, lsh:CAB17_17810, lsh:CAB17_09645, lcj:NCTC11976_03090, lsh:CAB17_14355, salh:HMF8227_00894, hoh:Hoch_4788, lcj:NCTC11976_00500, lcj:NCTC11976_02452, geo:Geob_0123, ctae:BGI42_11260, lcj:NCTC11976_01834, pecq:AD017_30410, lcj:NCTC11976_02713, lpo:LPO_1032, kma:B9H00_16455